Starch and sucrose metabolism in Streptococcus agalactiae GB00888
Subsystem of AGORA2 Streptococcus agalactiae GB00888, a genome-scale metabolic model of Streptococcus agalactiae GB00888, version 2.01. It holds 19 reactions and 12 genes.

1. beta-fructofuranosidase (FFSD), EC 3.2.1.26
   H2O + Sucrose 6-phosphate => D-Fructose + D-Glucose 6-phosphate  (cytosol)

2. glycogen synthase (ADPGlc) (GLCS1), EC 2.4.1.21
   ADP alpha-D-glucoside(2-) => ADP + Glycogen + H+  (cytosol)
   Genes: SAG0346_RS115310

3. glycogen phosphorylase (GLCP)
   Glycogen + phosphate => D-Glucose 1-phosphate  (cytosol)
   Genes: glgP [WP_000197731.1] or SAG0346_RS119620

4. 3 phospho D glyceroyl phosphate alpha D glucose 1 phosphate 6 phosphotransferase (G16BPSi)
   3-Phospho-D-glyceroyl phosphate + D-Glucose 1-phosphate => 3-Phospho-D-glycerate + Alpha-D-Glucose 1,6-bisphosphate  (cytosol)
   Genes: SAG0346_RS115030

5. D Glucose 1 phosphate D glucose 1 phosphate 6 phosphotransferase irreversible (G1PPTi)
   2 D-Glucose 1-phosphate + H+ => Alpha-D-Glucose 1,6-bisphosphate + D-glucose  (cytosol)
   Genes: WP_001062637.1

6. Sucrose:sucrose 1F-beta-D-fructosyltransferase (S1FBFRCTSLT)
   2 Sucrose <=> 1F-beta-D-Fructosylsucrose + D-glucose  (cytosol)
   Genes: QOR44_RS01680 [WP_000276183.1] or SAG0346_RS112570

7. Maltodextrin phosphorylase (maltopentaose) (MLTP1), EC 2.4.1.1
   maltopentaose + phosphate <=> D-Glucose 1-phosphate + Maltotetraose  (cytosol)
   Genes: glgP [WP_000197731.1] or SAG0346_RS119620

8. Maltodextrin phosphorylase (maltohexaose) (MLTP2), EC 2.4.1.1
   Maltohexaose + phosphate <=> D-Glucose 1-phosphate + maltopentaose  (cytosol)
   Genes: glgP [WP_000197731.1] or SAG0346_RS119620

9. Maltodextrin phosphorylase (maltoheptaose) (MLTP3), EC 2.4.1.1
   maltoheptaose + phosphate <=> D-Glucose 1-phosphate + Maltohexaose  (cytosol)
   Genes: SAG0346_RS119620 or glgP [WP_000197731.1]

10. Amylomaltase (maltohexaose) (AMALT4), EC 2.4.1.25
   Maltose + Maltohexaose => D-glucose + maltoheptaose  (cytosol)
   Genes: SAG0346_RS119615

11. Amylomaltase (maltopentaose) (AMALT3), EC 2.4.1.25
   Maltose + maltopentaose => D-glucose + Maltohexaose  (cytosol)
   Genes: SAG0346_RS119615

12. Amylomaltase (maltotetraose) (AMALT2), EC 2.4.1.25
   Maltose + Maltotetraose => D-glucose + maltopentaose  (cytosol)
   Genes: SAG0346_RS119615

13. maltose-6-phosphate hydrolase (MALT6PH), EC 3.2.1.122
   H2O + Maltose 6-phosphate => D-Glucose 6-phosphate + D-glucose  (cytosol)

14. Maltodextrin Glucosidase (Maltotriose) (MLTG1), EC 3.2.1.20
   H2O + maltotriose => D-glucose + Maltose  (cytosol)

15. Amylomaltase (maltotriose) (AMALT1), EC 2.4.1.25
   Maltose + maltotriose => D-glucose + Maltotetraose  (cytosol)
   Genes: SAG0346_RS119615

16. maltose O-acetyltransferase (MALTATr), EC 2.3.1.79
   Acetyl-CoA + Maltose <=> Acetyl-maltose + CoA  (cytosol)
   Genes: SAG0346_RS111495

17. pullulane hydrolysis by alpha-1,6 pullulanase and alpha-amylase (PULLe), EC 3.2.1.41
   399 H2O + pullulan (n=1200 repeat units, alpha-1,4 and alph-1,6 bounds) => 400 maltotriose  (extracellular space)

18. trehalose-6-phosphate hydrolase (TRE6PH), EC 3.2.1.93
   H2O + alpha,alpha-Trehalose 6-phosphate => D-Glucose 6-phosphate + D-glucose  (cytosol)
   Genes: SAG0346_RS114785

19. Alpha, Alpha-Trehalase (TREH), EC 3.2.1.28
   H2O + Trehalose => 2 D-glucose  (cytosol)
   Genes: SAG0346_RS116070 or WP_000966713.1